Plastoquinol biosynthesis in an organism or community that the file does not name
Subsystem of model_PCC7942_SER_SOLARIS (yazid-hoblos/SOLARIS), a genome-scale metabolic model of an organism or community that the file does not name. It holds 3 reactions and 5 genes.
The model file names no subsystems; reactions are grouped by the subsystem or pathway that their identifiers have in BiGG, VMH, KEGG or MetaCyc, so a group may be only a fragment of its pathway.

- 4-Hydroxybenzoate + All-trans-Nonaprenyl diphosphate => 3-Nonaprenyl-4-hydroxybenzoate + Diphosphate in the cytosol. Hydroxybenzoate nonaprenyltransferase, encoded by SYNPCC7942_RS09965.
- 3-Nonaprenyl-4-hydroxybenzoate + S-Adenosyl-L-methionine + H2O + NAD+ => 2-Methyl-6-solanyl-1,4-benzoquinol + S-Adenosyl-L-homocysteine + CO2 + H+ + NADH in the cytosol. Nonaprenyl-hydroxybenzoate decarboxylase, encoded by SYNPCC7942_RS13180 and SYNPCC7942_RS10425 and SYNPCC7942_RS00685.
- 2-Methyl-6-solanyl-1,4-benzoquinol + S-Adenosyl-L-methionine => S-Adenosyl-L-homocysteine + H+ + Plastoquinol in the cytosol. S-adenosyl-L-methionine:2-methyl-6-solanyl-1,4-benzoquinol C3  methyltransferase, encoded by SYNPCC7942_RS03055.